Steroid metabolism in Cronobacter sakazakii 680
Subsystem of AGORA2 Cronobacter sakazakii 680, a genome-scale metabolic model of Cronobacter sakazakii 680, version 2.01. It holds 3 reactions and 4 genes.

- Acetyl-CoA + cortisol <=> CoA + Hydrocortisone acetate in the cytosol. Acetyl-CoA:cortisol O-acetyltransferase, encoded by cysE [WP_004388495.1].
- 25(S)-trihydroxycoprostanoyl-CoA + NAD+ <=> 3a,7a-Dihydroxy-5b-24-oxocholestanoyl-CoA + H+ + NADH in the cytosol. 3alpha,7alpha,24-trihydroxy-5beta-cholestanoyl-CoA oxidoreductase (NAD), encoded by WP_071601443.1 or BN126_RS12915.
- H2O + cholesterol ester <=> R total 2 position + cholesterol + H+ in the cytosol. cholesterol ester acylhydrolase, encoded by WP_007870164.1.

Genes: cysE, WP_071601443.1, BN126_RS12915, WP_007870164.1